One subsystem of Recon205_20150128 (opencobra/cobratoolbox), a genome-scale metabolic model of Homo sapiens: 2071 reactions and 271 genes (part 12 of 15).

1466. ATP-binding Cassette (ABC) TCDB:3.A.1.208.15
   Water [cytosol] + ATP [cytosol] + Reduced glutathione [cytosol] → ADP [cytosol] + proton [cytosol] + hydrogenphosphate [cytosol] + Reduced glutathione [extracellular space]
   Genes: ABCC5
   Evidence: PMID 16858612

1467. ATP-binding Cassette (ABC) TCDB:3.A.1.208.7
   Water [cytosol] + ATP [cytosol] + Urate [cytosol] → ADP [cytosol] + proton [cytosol] + hydrogenphosphate [cytosol] + Urate [extracellular space]
   Genes: ABCC4
   Evidence: PMID 16586096

1468. Major Facilitator(MFS) TCDB:2.A.1.14.6
   Sodium [extracellular space] + hydrogenphosphate [extracellular space] → hydrogenphosphate [cytosol] + Sodium [cytosol]
   Genes: SLC17A1
   Evidence: PMID 12811560

1469. Nucleobase:Cation Symporter-2 (NCS2) TCDB:2.A.40.6.1
   2 Sodium [extracellular space] + L-ascorbate [extracellular space] → 2 Sodium [cytosol] + L-ascorbate [cytosol]
   Genes: SLC23A1
   Evidence: PMID 12845532

1470. Concentrative Nucleoside Transporter (CNT) TCDB:2.A.41.2.3
   Sodium [extracellular space] + Deoxyuridine [extracellular space] → Sodium [cytosol] + Deoxyuridine [cytosol]
   Genes: (SLC28A1) or (SLC28A3)
   Evidence: PMID 10772724, 12856181

1471. Concentrative Nucleoside Transporter (CNT) TCDB:2.A.41.2.4
   Sodium [extracellular space] + Deoxyinosine [extracellular space] → Sodium [cytosol] + Deoxyinosine [cytosol]
   Genes: (SLC28A2) or (SLC28A3)
   Evidence: PMID 10772724, 12856181

1472. phosphate transport in/out via Na+ symporter
   1.5 Sodium [extracellular space] + hydrogenphosphate [extracellular space] ⇌ hydrogenphosphate [cytosol] + 1.5 Sodium [cytosol]
   Genes: (SLC20A1) or (SLC20A2)
   Evidence: PMID 12759754

1473. phosphate transport in/out via two Na+ symporter
   2 Sodium [extracellular space] + hydrogenphosphate [extracellular space] ⇌ hydrogenphosphate [cytosol] + 2 Sodium [cytosol]
   Genes: SLC34A3
   Evidence: PMID 12750889

1474. transport of Alanylalanine by the apical PEPT1 amino acid transporters across the brush border cells of the enterocytes of the intestine and renal cells
   proton [extracellular space] + D-Alanyl-D-alanine [extracellular space] → proton [cytosol] + D-Alanyl-D-alanine [cytosol]
   Genes: SLC15A1
   Evidence: PMID 7858848, 14965252, 14977407, 10330047
   Note: PEPT1 appears to transport all di- and tri- peptides across the brush border of the intestinal cells (Sareen S. Gropper, Jack L. Smith, James L. Groff (2009) Advanced nutrition and human metabolism, Wadsworth cengage learning, 5th edition, page 193). PEPT1 is expressed highly in intestinal cells where as PEPT2 is localized to renal cells (PMID: 10330047).

1475. transport of L-Ascorbate by SVCT1 or SVCT2 transporter
   Water [cytosol] + ATP [cytosol] + 2 Sodium [extracellular space] + L-ascorbate [extracellular space] → ADP [cytosol] + proton [cytosol] + hydrogenphosphate [cytosol] + 2 Sodium [cytosol] + L-ascorbate [cytosol]
   Genes: SLC23A1 or SLC23A2
   Evidence: PMID 18094143, 11396616, 17222174
   Note: SVCT1 and SVCT2 differ in their tissue distribution, SVCT1 is more ubiquitously expressed, where as SVCT1 is confined to intestine, liver and kidney. The Na+ symport transport is energized by Na+/K+ ATPase, therefore its a secondary active transport ( G.F.M. Ball (2006) Vitamins their role in the human body, Blackwell publishing, chapter 19, page 395-398). Vitamin C is absorbed only in ascorbate form, can be oxidized into dehydroascorbate, and can then enter the blood stream (Sareen S. Gropper, Jack L. Smith, James L. Groff (2009) Advanced nutrition and human metabolism, Wadsworth cengage lear

1476. transport of L-Carnosine by the apical PEPT1 amino acid transporters across the brush border cells of the enterocytes of the intestine and renal cells
   proton [extracellular space] + carnosine [extracellular space] → proton [cytosol] + carnosine [cytosol]
   Genes: SLC15A1
   Evidence: PMID 7858848, 14965252, 14977407, 10330047
   Note: PEPT1 appears to transport all di- and tri- peptides across the brush border of the intestinal cells (Sareen S. Gropper, Jack L. Smith, James L. Groff (2009) Advanced nutrition and human metabolism, Wadsworth cengage learning, 5th edition, page 193). PEPT1 is expressed highly in intestinal cells where as PEPT2 is localized to renal cells (PMID: 10330047).

1477. transport of D-Galactose from extracellular space to cytosol of mucosal cells in small intestine
   Water [cytosol] + ATP [cytosol] + 2 Sodium [extracellular space] + D-Galactose [extracellular space] → ADP [cytosol] + proton [cytosol] + hydrogenphosphate [cytosol] + 2 Sodium [cytosol] + D-Galactose [cytosol]
   Genes: SLC5A1
   Evidence: PMID 20522896, 14642859, 17468205, 7730974
   Note: SGLT-1 can also transport sugars coupled with H+ instead of Na+, under conditions of decreased extra-cellular ph. However, the affinity for glucose decreases with H+ coupled transport. (PMID: 17468205). The transport system is energized by Na/K ATPase activity (PMID: 7730974, Journal of animal science (2001) volume 79, (E suppl) E59:E72). Reversible transport for SGLT-1 has been suggested in a 6-state model in PMCID: PMC3000923.

1478. transport of Glycyl-glycine by the apical PEPT1 amino acid transporters across the brush border cells of the enterocytes of the intestine and renal cells
   Glycyl-glycine [extracellular space] → Glycyl-glycine [cytosol]
   Genes: SLC15A1
   Evidence: PMID 7858848, 14965252, 14977407, 10330047
   Note: PEPT1 appears to transport all di- and tri- peptides across the brush border of the intestinal cells (Sareen S. Gropper, Jack L. Smith, James L. Groff (2009) Advanced nutrition and human metabolism, Wadsworth cengage learning, 5th edition, page 193). PEPT1 is expressed highly in intestinal cells where as PEPT2 is localized to renal cells (PMID: 10330047).

1479. transport of Glycylleucine by the apical PEPT1 amino acid transporters across the brush border cells of the enterocytes of the intestine and renal cells
   proton [extracellular space] + Glycylleucine [extracellular space] → proton [cytosol] + Glycylleucine [cytosol]
   Genes: SLC15A1
   Evidence: PMID 7858848, 14965252, 14977407, 10330047
   Note: PEPT1 appears to transport all di- and tri- peptides across the brush border of the intestinal cells (Sareen S. Gropper, Jack L. Smith, James L. Groff (2009) Advanced nutrition and human metabolism, Wadsworth cengage learning, 5th edition, page 193). PEPT1 is expressed highly in intestinal cells where as PEPT2 is localized to renal cells (PMID: 10330047).

1480. transport of Glycylphenylalanine by the apical PEPT1 amino acid transporters across the brush border cells of the enterocytes of the intestine and renal cells
   proton [extracellular space] + Glycylphenylalanine [extracellular space] → proton [cytosol] + Glycylphenylalanine [cytosol]
   Genes: SLC15A1
   Evidence: PMID 7858848, 14965252, 14977407, 10330047
   Note: PEPT1 appears to transport all di- and tri- peptides across the brush border of the intestinal cells (Sareen S. Gropper, Jack L. Smith, James L. Groff (2009) Advanced nutrition and human metabolism, Wadsworth cengage learning, 5th edition, page 193). PEPT1 is expressed highly in intestinal cells where as PEPT2 is localized to renal cells (PMID: 10330047).

1481. Transport of Glycylsarcosine by the apical PEPT1 amino acid transporters across the brush border cells of the enterocytes of the intestine, renal cells and brain.
   proton [extracellular space] + Glycylsarcosine [extracellular space] → proton [cytosol] + Glycylsarcosine [cytosol]
   Genes: SLC15A1
   Evidence: PMID 7858848, 14965252, 14977407, 10330047, 20571525
   Note: PEPT1 appears to transport all di- and tri- peptides across the brush border of the intestinal cells (Sareen S. Gropper, Jack L. Smith, James L. Groff (2009) Advanced nutrition and human metabolism, Wadsworth cengage learning, 5th edition, page 193). PEPT1 is expressed highly in intestinal cells where as PEPT2 is localized to renal cells (PMID: 10330047). glycine-sarcosine is also transported accros the brain specifically by PEPT2 (PMID: 20571525).

1482. transport of Leucylglycine by the apical PEPT1 amino acid transporters across the brush border cells of the enterocytes of the intestine and renal cells
   proton [extracellular space] + Leucylglycine [extracellular space] → proton [cytosol] + Leucylglycine [cytosol]
   Genes: SLC15A1
   Evidence: PMID 7858848, 14965252, 14977407, 10330047
   Note: PEPT1 appears to transport all di- and tri- peptides across the brush border of the intestinal cells (Sareen S. Gropper, Jack L. Smith, James L. Groff (2009) Advanced nutrition and human metabolism, Wadsworth cengage learning, 5th edition, page 193). PEPT1 is expressed highly in intestinal cells where as PEPT2 is localized to renal cells (PMID: 10330047).

1483. PCHOLHSTDe
   Phosphatidylcholine [cytosol] → Phosphatidylcholine [extracellular space]
   Note: transported in chylomicrons into lymph

1484. adenosine transport (1:2 Na/Adn cotransport)
   2 Sodium [extracellular space] + Adenosine [extracellular space] → 2 Sodium [cytosol] + Adenosine [cytosol]
   Genes: SLC28A3

1485. cytidine transport (1:2 Na/cytd cotransport)
   2 Sodium [extracellular space] + Cytidine [extracellular space] → 2 Sodium [cytosol] + Cytidine [cytosol]
   Genes: SLC28A3

1486. Transport of q10
   ubiquinone-10 [extracellular space] ⇌ ubiquinone-10 [cytosol]

1487. uptake of food iron by DMT1 transporter
   proton [extracellular space] + Fe2+ [extracellular space] → proton [cytosol] + Fe2+ [cytosol]
   Genes: SLC11A2

1488. transport of ferrous iron into blood
   Fe3+ [cytosol] → Fe3+ [extracellular space]
   Genes: SLC40A1

1489. FMNALKPle
   Water + FMN → hydrogenphosphate + Riboflavin  (extracellular space)
   Genes: (ACP1) or (ACP1) or (ACP1) or (ALPI)

1490. riboflavin transport (ATP dependent)
   Water [cytosol] + ATP [cytosol] + Riboflavin [extracellular space] → ADP [cytosol] + proton [cytosol] + hydrogenphosphate [cytosol] + Riboflavin [cytosol]
   Genes: SLC52A3
   Evidence: PMID 8304455
   Note: _01-25-05 IT based on SAid et al., 1994, Am. Physiol. Soc., G15-G21.

1491. Postulated transport reaction
   Riboflavin [extracellular space] ⇌ Riboflavin [cytosol]
   Evidence: PMID 10049700, 10574970, 11389679, 11557028, 11564694, 12824232, 12930836, 14574404, 16288981, 911815

1492. release of riboflavin into the portal blood.
   Water [cytosol] + ATP [cytosol] + Riboflavin [cytosol] → ADP [cytosol] + proton [cytosol] + hydrogenphosphate [cytosol] + Riboflavin [extracellular space]
   Genes: SLC52A2 or SLC52A1

1493. guanosine transport in via sodium (1:2) symport
   2 Sodium [extracellular space] + Guanosine [extracellular space] → 2 Sodium [cytosol] + Guanosine [cytosol]
   Genes: SLC28A3

1494. inosine transport in via sodium (1:2) symport
   2 Sodium [extracellular space] + Inosine [extracellular space] → 2 Sodium [cytosol] + Inosine [cytosol]
   Genes: SLC28A3

1495. (R)-Pantetheine Amidohydrolase, EC 3.5.1.92
   Water + pantetheine → (R)-Pantothenate + cysteaminium  (extracellular space)

1496. Cysteamine:Oxygen Oxidoreductase, Extracellular, EC 1.13.11.19
   O2 + cysteaminium → proton + Hypotaurine  (extracellular space)

1497. Pantothenate sodium symporter  II
   Water [cytosol] + ATP [cytosol] + Sodium [extracellular space] + (R)-Pantothenate [extracellular space] → ADP [cytosol] + proton [cytosol] + hydrogenphosphate [cytosol] + Sodium [cytosol] + (R)-Pantothenate [cytosol]
   Genes: SLC5A6
   Evidence: PMID 10329687, 10334869, 12646417, 15561972, 9516450
   Note: _01-25-05 based on Wang et al., JBC, 1999,1 274(21), 14875-14888. IT 03-07-05:replaced IT: now based on  Balamurugan et al, 2005, Am J Physiol Renal Physiol, 288, F823-831,2005

1498. Active transport
   Sodium [extracellular space] + (R)-Pantothenate [extracellular space] ⇌ Sodium [cytosol] + (R)-Pantothenate [cytosol]
   Evidence: PMID 10334869, 12603856, 17024033, 9516450

1499. release of pantothenate across the basolatral membrane
   (R)-Pantothenate [cytosol] → (R)-Pantothenate [extracellular space]
   Evidence: PMID 21749321
   Note: not much is known about the pantothenic acid exit across the basolateral membrane. Diffusion reaction is hypothetical. However, uptake of pantothenate by RBCs takes place by simple diffusion (G.F.M. Ball (2006) Vitamins their role in the human body, Blackwell publishing, chapter 15, page 329.).

1500. Pantothenate sodium symporter  II
   Water [cytosol] + ATP [cytosol] + 2 Sodium [extracellular space] + (R)-Pantothenate [extracellular space] → ADP [cytosol] + proton [cytosol] + hydrogenphosphate [cytosol] + 2 Sodium [cytosol] + (R)-Pantothenate [cytosol]
   Genes: SLC5A6

1501. Transport of (R)-Pantothenate
   (R)-Pantothenate [extracellular space] ⇌ (R)-Pantothenate [cytosol]

1502. diffusion of putriscine into the endothelial cells
   Putrescine [extracellular space] ⇌ Putrescine [cytosol]
   Evidence: PMID 9505881, 11564949
   Note: putriscine uptake by the cells via passive diffusion, reported to be more rapid at the basolateral side.

1503. Phosphopantetheine Adenylyltransferase, Extracellular, EC 2.7.7.3
   proton + ATP + Pantetheine 4'-phosphate ⇌ Diphosphate + Dephospho-CoA  (extracellular space)

1504. transport of ubiquinol into lymph
   Ubiquinol-10 [cytosol] ⇌ Ubiquinol-10 [extracellular space]
   Evidence: PMID 17482886
   Note: plasma concentration of ubiquinol indicates healthy state of an individual.

1505. uptake of Rtotal2 by enterocytes
   ATP [cytosol] + Coenzyme A [cytosol] + R total 2 position [extracellular space] → AMP [cytosol] + Diphosphate [cytosol] + R total 2 coenzyme A [cytosol]
   Genes: SLC27A4
   Evidence: PMID 10518211, 20086080, 12856180
   Note: major intestinal fatty acid transport protein, may also act in co-ordination with acyl co-A synthetase. The transport is ATP driven, further the transporter itself has fatty acid activating enzymic properties (PMID: 12856180).

1506. uptake of Rtotal3 by enterocytes
   ATP [cytosol] + Coenzyme A [cytosol] + R total 3 position [extracellular space] → AMP [cytosol] + Diphosphate [cytosol] + R total 3 Coenzyme A [cytosol]
   Genes: SLC27A4
   Evidence: PMID 10518211, 20086080, 12856180
   Note: major intestinal fatty acid transport protein, may also act in co-ordination with acyl co-A synthetase. The transport is ATP driven, further the transporter itself has fatty acid activating enzymic properties (PMID: 12856180).

1507. Exit of sulfocysteine into extra-cellular space
   S-Sulfo-L-cysteine [cytosol] ⇌ S-Sulfo-L-cysteine [extracellular space]
   Evidence: PMID 2621485
   Note: sulfocysteine is exfreted in urine

1508. absorption for spermine across the basolateral side
   spermine(4+) [extracellular space] ⇌ spermine(4+) [cytosol]
   Genes: SLC22A1
   Evidence: PMID 11564949
   Note: polyamines are taken up by diffusion process, although specific carriers and para-cellular transport has also been documented.

1509. uridine transport in via sodium symport (1:2)
   2 Sodium [extracellular space] + Uridine [extracellular space] → 2 Sodium [cytosol] + Uridine [cytosol]
   Genes: SLC28A3

1510. Transport of 3-(4-hydroxyphenyl)pyruvate
   3-(4-hydroxyphenyl)pyruvate [extracellular space] ⇌ 3-(4-hydroxyphenyl)pyruvate [cytosol]

1511. Transport of 3-methyl-2-oxobutanoate
   3-methyl-2-oxobutanoate [extracellular space] ⇌ 3-methyl-2-oxobutanoate [cytosol]

1512. Transport of 3-methyl-2-oxopentanoate
   3-methyl-2-oxopentanoate [extracellular space] ⇌ 3-methyl-2-oxopentanoate [cytosol]

1513. Transport of 4-methyl-2-oxopentanoate
   4-methyl-2-oxopentanoate [extracellular space] ⇌ 4-methyl-2-oxopentanoate [cytosol]

1514. Transport of 5-S-methyl-5-thioadenosine
   5-Methylthioadenosine [extracellular space] ⇌ 5-Methylthioadenosine [cytosol]

1515. Transport of 5-oxoprolinate
   2 Sodium [extracellular space] + 5-oxoprolinate [extracellular space] ⇌ 2 Sodium [cytosol] + 5-oxoprolinate [cytosol]

1516. Transport of S-adenosyl-L-homocysteine
   S-Adenosyl-L-homocysteine [extracellular space] ⇌ S-Adenosyl-L-homocysteine [cytosol]

1517. Transport of 5-amino-1-(5-phospho-D-ribosyl)imidazole-4-carboxamide(2-)
   5-Amino-1-(5-Phospho-D-ribosyl)imidazole-4-carboxamide [extracellular space] ⇌ 5-Amino-1-(5-Phospho-D-ribosyl)imidazole-4-carboxamide [cytosol]

1518. Transport of anthranilate
   anthranilate [extracellular space] ⇌ anthranilate [cytosol]

1519. Transport of N-carbamoyl-L-aspartate
   N-Carbamoyl-L-aspartate [extracellular space] ⇌ N-Carbamoyl-L-aspartate [cytosol]

1520. Transport of L-malate
   (S)-malate(2-) [extracellular space] ⇌ (S)-malate(2-) [cytosol]

1521. L-iduronate transport, extracellular
   L-iduronate [extracellular space] ⇌ L-iduronate [cytosol]

1522. Transport of Glyceraldehyde
   Sodium [extracellular space] + D-Glyceraldehyde [extracellular space] ⇌ Sodium [cytosol] + D-Glyceraldehyde [cytosol]

1523. Transport of Creatinine
   Creatinine [extracellular space] ⇌ creatinine [cytosol]

1524. Transport of 3-Hydroxyanthranilate
   3 Hydroxyanthranilate C7H7NO3 [extracellular space] ⇌ 3-hydroxyanthranilate [cytosol]

1525. leukotriene transport by ABCA8
   Water [cytosol] + ATP [cytosol] + leukotriene C4(2-) [extracellular space] → ADP [cytosol] + proton [cytosol] + hydrogenphosphate [cytosol] + leukotriene C4(2-) [cytosol]
   Genes: ABCA8

1526. cAMP transport (ATP-dependent)
   Water [cytosol] + ATP [cytosol] + 3',5'-cyclic AMP(1-) [cytosol] → ADP [cytosol] + proton [cytosol] + hydrogenphosphate [cytosol] + 3',5'-cyclic AMP(1-) [extracellular space]
   Genes: ABCC4 or ABCC5 or ABCC5 or ABCC11

1527. cGMP transport (ATP-dependent)
   Water [cytosol] + ATP [cytosol] + 3',5'-cyclic GMP(1-) [cytosol] → ADP [cytosol] + proton [cytosol] + hydrogenphosphate [cytosol] + 3',5'-cyclic GMP(1-) [extracellular space]
   Genes: ABCC4 or ABCC5 or ABCC5 or ABCC11

1528. H2O transport via diffusion
   Water [extracellular space] ⇌ Water [cytosol]
   Genes: AQP1 or AQP4 or MIP or AQP2 or AQP5 or AQP8

1529. retinol trasnport by STRA6
   All-trans-Retinol [extracellular space] → All-trans-Retinol [cytosol]
   Genes: (RBP4 and STRA6) and (RBP1 or RBP2)
   Evidence: PMID 21368206, 16011460

1530. glycine synthase (EC 2.1.2.10)
   carbon dioxide + Nicotinamide adenine dinucleotide - reduced + Ammonium + 5,10-Methylenetetrahydrofolate → Nicotinamide adenine dinucleotide + Glycine + 5,6,7,8-Tetrahydrofolate  (mitochondrion)
   Genes: AMT

1531. transport of argsuc (extracellular)
   N(omega)-(L-Arginino)succinate [cytosol] → N(omega)-(L-Arginino)succinate [extracellular space]

1532. transport of acrn (extracellular)
   Sodium [cytosol] + O-acetylcarnitine [cytosol] ⇌ Sodium [extracellular space] + O Acetylcarnitine C9H17NO4 [extracellular space]
   Genes: SLC22A5

1533. transport of lneldccrn (extracellular)
   Sodium [cytosol] + Linoelaidyl carnitine [cytosol] → Sodium [extracellular space] + Linoelaidyl carnitine [extracellular space]
   Genes: SLC22A5

1534. transport of odecrn (extracellular)
   Sodium [cytosol] + octadecenoyl carnitine [cytosol] → Sodium [extracellular space] + Octadecenoyl carnitine [extracellular space]
   Genes: SLC22A5

1535. transport of stcrn (extracellular)
   Sodium [cytosol] + stearoylcarnitine [cytosol] → Sodium [extracellular space] + Stearoylcarnitine [extracellular space]
   Genes: SLC22A5

1536. transport of pmtcrn (extracellular)
   Sodium [cytosol] + L-palmitoylcarnitine [cytosol] → Sodium [extracellular space] + L-Palmitoylcarnitine [extracellular space]
   Genes: SLC22A5

1537. transport of hdcecrn (extracellular)
   Sodium [cytosol] + Hexadecenoyl carnitine [cytosol] → Sodium [extracellular space] + Hexadecenoyl carnitine [extracellular space]
   Genes: SLC22A5

1538. transport of creatine phosphate (extracellular) (assumed diffusion)
   N-phosphocreatinate(2-) [cytosol] ⇌ Phosphocreatine [extracellular space]

1539. transport of cis-aconitate (HC00342) (extracellular)
   3 Sodium [cytosol] + cis-aconitate(3-) [cytosol] ⇌ 3 Sodium [extracellular space] + Cis-aconitate(3-); (1Z)-prop-1-ene-1,2,3-tricarboxylat [extracellular space]

1540. transport of azelaic acid (C08261, azelate) (extracellular)
   Azelaic acid [cytosol] ⇌ C08261 [extracellular space]

1541. transport of hippurate (benzoylglycine) (extracellular)
   N-benzoylglycinate [cytosol] ⇌ N-Benzoylglycine [extracellular space]

1542. secretion of 3-methyl-thio-propionate
   pyr [cytosol] → 4-methyl-thio-oxo-butyrate [extracellular space]
   Evidence: PMID 3899101, 3085650, 1770796, 3689352
   Note: the evidence indicates that only vline, isoleucine, aspartate, and methionine are catabolized by skeletal muscle to provide carbon precursors for glutamate/glutamine and alanine. Knowledge of methionine metabolism in muscle is rather scanty. However, there is rather strong evidence that methionine is metabolied at least in part by a pathway independent of S-adenosylmethionine. This pathway involves first a transamination catalysed by the branched-chain amino acid amino transferases followed by oxidative decarboxylation by the branched-chain alpha-oxo-acid dehydrogenase. the reaminder of this p

1543. transport of Elaidic carnitine, sodium symport
   Sodium [cytosol] + Elaidic carnitine [cytosol] ⇌ Sodium [extracellular space] + ala_L [extracellular space]
   Note: sodium symport of acylcarnitine

1544. transport of Elaidic carnitine by diffusion
   Elaidic carnitine [cytosol] ⇌ ala_L [extracellular space]

1545. formation of glycerol-3-phosphate
   h ⇌ Glycerol 3-phosphate  (cytosol)
   Evidence: PMID 182119, 3829393
   Note: It seems likely that glycerol 1:2-cyclic phosphate has not previously been reported as a metabolic product of glycerylphosphorylcholine and glycerylphosphorylethanolamine decomposition because of its extreme acid-lability. This means that it is quickly hydrolysed in acid protein-denaturing agents, such as trichloroacetic acid. In addition, we have established that in tissues there is an Mg2+-dependent phosphodiesterase that can rapidly open the ring and produce glycerophosphate.

1546. transport of Linoleyl carnitine, sodium symport
   Sodium [cytosol] + Linoleyl carnitine [cytosol] ⇌ Sodium [extracellular space] + 3-methyl-thio-propionate [extracellular space]
   Note: acylarnitine transport by sodium symport

1547. transport of Linoleyl carnitine, diffusion
   Linoleyl carnitine [cytosol] ⇌ 3-methyl-thio-propionate [extracellular space]

1548. transport of phenyl lactate
   proton [cytosol] + elaidcrn [cytosol] ⇌ proton [extracellular space] + na1 [extracellular space]
   Note: similar transport mechanism as pyruvate is assumed. No evidence for such reaction

1549. transport of tetradecanoyl carnitine, sodium symport
   Sodium [cytosol] + tetradecanoyl carnitine [cytosol] ⇌ Sodium [extracellular space] + elaidcrn [extracellular space]
   Note: acylarnitine transport by sodium symport

1550. transport of 12-Hydroperoxyeicosa-5,8,10,14-tetraenoate, by FATP
   Water [cytosol] + ATP [cytosol] + 12-Hydroperoxyeicosa-5,8,10,14-tetraenoate [cytosol] → ADP [cytosol] + proton [cytosol] + hydrogenphosphate [cytosol] + na1 [extracellular space]
   Evidence: PMID 9831619, 5555776, 23104810
   Note: long chain transport requires ATP. We surmised that E. coli already possesses the ability to secrete FFA via native drug efflux pumps or other transport machinery and sought to identify the genes responsible in this study such that they could be overexpressed to allow improved production of FFA.

1551. transport of 12-Hydroperoxyeicosa-5,8,10,14-tetraenoate, by diffusion
   12-Hydroperoxyeicosa-5,8,10,14-tetraenoate [cytosol] ⇌ na1 [extracellular space]
   Note: no evidence for such reaction,diffusion is assumed.

1552. transport of 15(S)-HPETE(1-), active transport
   Water [cytosol] + ATP [cytosol] + 15(S)-HPETE(1-) [cytosol] → ADP [cytosol] + proton [cytosol] + hydrogenphosphate [cytosol] + g3pc [extracellular space]
   Evidence: PMID 23104810
   Note: Energy required for efflux of long chain fatty acids. We surmised that E. coli already possesses the ability to secrete FFA via native drug efflux pumps or other transport machinery and sought to identify the genes responsible in this study such that they could be overexpressed to allow improved production of FFA.

1553. transport of 15(S)-HPETE(1-), diffusion
   15(S)-HPETE(1-) [cytosol] ⇌ g3pc [extracellular space]
   Note: no evidence for such reaction,diffusion is assumed.

1554. transport of 21-Hydroxypregnenolone, active transport
   Water [cytosol] + ATP [cytosol] + chol [cytosol] → ADP [cytosol] + proton [cytosol] + hydrogenphosphate [cytosol] + glyc3p [extracellular space]
   Note: no evidence for such reaction, similartransport mechanism as cholesterol is assumed.

1555. transport of 21-Hydroxypregnenolone, diffusion
   chol [cytosol] ⇌ glyc3p [extracellular space]
   Note: no evidence for such reaction, similartransport mechanism as cholesterol is assumed.

1556. transport of 3-(4-hydroxyphenyl)lactate
   proton [cytosol] + lnlccrn [cytosol] ⇌ proton [extracellular space] + h2o [extracellular space]
   Note: similar transportmechanism as pyruvate is assumed. No evidence for such reaction

1557. transport of 3-hydroxy-2-methylpropanoate, diffusion
   dag_hs [cytosol] ⇌ h [extracellular space]
   Note: no evidence for such reaction,diffusion is assumed.

1558. transport of 3-(3-hydroxy-phenyl)propionate hydroxy derivative glucuronide into urine
   1-linoleoylglycerol [cytosol] ⇌ Rtotal [extracellular space]
   Evidence: PMID 11375750
   Note: Glucuronide and sulphate conjugates of these methyl esters are major urinary

1559. transpot of 3-hydroxypropionate
   3-hydroxypropionate [cytosol] ⇌ Phenyl_lactate [extracellular space]
   Note: no evidence for such reaction,diffusion is assumed.

1560. transport of 3-Methoxytyramine, diffusion
   3-Methoxytyramine [cytosol] ⇌ atp [extracellular space]
   Note: no evidence for such reaction,diffusion is assumed.

1561. transport of 3-Ureidoisobutyrate, diffusion
   3-Ureidoisobutyrate [cytosol] ⇌ 12HPET [extracellular space]
   Note: no evidence for such reaction,diffusion is assumed.

1562. diffusion of 4-acetamidobutanoate
   adp [extracellular space] ⇌ 4-acetamidobutanoate [cytosol]
   Note: no evidence for such reaction, diffusion assumed.

1563. transport of 4-(trimethylammonio)butanoate, sodium symport
   Sodium [cytosol] + 4-(trimethylammonio)butanoate [cytosol] ⇌ Sodium [extracellular space] + pi [extracellular space]
   Note: no evidence for such reaction, transport mechanism similar to L-carnitine is assumed.

1564. transport of 4-(trimethylammonio)butanoate, proton symport
   proton [cytosol] + 4-(trimethylammonio)butanoate [cytosol] ⇌ proton [extracellular space] + pi [extracellular space]
   Note: no evidence for such reaction, transport mechanism similar to L-carnitine is assumed.

1565. transport of 5,6-dihydrothymine, sodium symport
   Sodium [cytosol] + 5,6-dihydrothymine [cytosol] ⇌ Sodium [extracellular space] + 12HPET [extracellular space]
   Note: no evidence for such reaction, transport mechanism similar to thymine is assumed.

1566. transport of 5,6-dihydrothymine, diffusion
   5,6-dihydrothymine [cytosol] ⇌ 12HPET [extracellular space]
   Note: no evidence for such reaction,diffusion is assumed.

1567. transport of 5,6-dihydrouracil, sodium symport
   Sodium [cytosol] + 5,6-dihydrouracil [cytosol] ⇌ Sodium [extracellular space] + 15HPET [extracellular space]

1568. transport of 5,6-dihydrouracil, diffusion
   5,6-dihydrouracil [cytosol] ⇌ 15HPET [extracellular space]

1569. transport of '5-Amino-4-oxopentanoate, proton symport
   2 proton [cytosol] + 5-Amino-4-oxopentanoate [cytosol] ⇌ 2 proton [extracellular space] + 15HPET [extracellular space]
   Evidence: PMID 11752223
   Note: However, when we incorporated a carbonyl group into the backbone of 5-APA (yielding 5-amino-4-oxopentanoic acid), the affinity increased more than 30-fold to 0.22 ± 0.01 mM (Fig. 1A, Table 1), which is comparable with that of normal PEPT2 substrates; electrogenic transport characteristics typical of PEPT2 were obtained. It is likely that 5-amino-4-oxopentanoic acid can serve as a substrate because it mimics the dipeptide Gly-Gly, in which the peptide bond is replaced by a ketomethylene function. On the contrary, the Gly-Gly derivativeN-β-aminoethyl-Gly, with a reduced peptide bond lacking the 

1570. transport of 5(S)-HPETE(1-), active transport
   Water [cytosol] + ATP [cytosol] + 5(S)-HPETE(1-) [cytosol] → ADP [cytosol] + proton [cytosol] + hydrogenphosphate [cytosol] + prostgf2 [extracellular space]
   Evidence: PMID 9831619, 5555776, 23104810
   Note: Energy required for efflux of long chain fatty acids. We surmised that E. coli already possesses the ability to secrete FFA via native drug efflux pumps or other transport machinery and sought to identify the genes responsible in this study such that they could be overexpressed to allow improved production of FFA.

1571. transport of 5(S)-HPETE(1-), diffusion
   5(S)-HPETE(1-) [cytosol] ⇌ prostgf2 [extracellular space]
   Note: no evidence for such reaction,diffusion is assumed.

1572. transport of cholesta-5,7-dien-3beta-ol, active transport
   Water [cytosol] + ATP [cytosol] + cholesta-5,7-dien-3beta-ol [cytosol] → ADP [cytosol] + proton [cytosol] + hydrogenphosphate [cytosol] + nad [extracellular space]
   Note: no evidence for such reaction, transport mechanism similar to cholesterol is assumed.

1573. transport of cholesta-5,7-dien-3beta-ol, diffusion
   cholesta-5,7-dien-3beta-ol [cytosol] ⇌ nad [extracellular space]
   Note: no evidence for such reaction,diffusion is assumed.

1574. D-Arabitol transport via diffusion
   15-Keto-prostaglandin F2a [extracellular space] ⇌ nadh [cytosol]
   Note: pentose sugar, same as ribose

1575. D-Arabitol transport in via proton symporter
   proton [extracellular space] + 15-Keto-prostaglandin F2a [extracellular space] ⇌ proton [cytosol] + nadh [cytosol]
   Note: pentose sugar, same as ribose

1576. transport of N-acetyl-L-glutamate(2-), diffusion
   lac_L [cytosol] ⇌ 15-Keto-prostaglandin F2a [extracellular space]
   Note: no evidence for such reaction,diffusion is assumed.

1577. extra-cellular transport of acetyl-glycine
   prgnlone [cytosol] ⇌ nadph [extracellular space]
   Evidence: PMID 24816252
   Note: diffusion of acetylglycine for secretion into blood

1578. transport of acetyl-lysine, extracellular
   o2 [cytosol] ⇌ 21-Hydroxypregnenolone [extracellular space]
   Note: no evidence for such reaction,diffusion is assumed.

1579. intracellular transport of acetyl-lysine
   nadp [mitochondrion] ⇌ o2 [cytosol]
   Note: no evidence for such reaction,diffusion is assumed.

1580. diffusion of N(2)-acetyl-L-ornithine
   N(2)-acetyl-L-ornithine [cytosol] ⇌ 2oxoadp [extracellular space]
   Note: no evidence for such reaction, diffusion assumed.

1581. extra-cellular transport of acetyl-threonine
   2oxoadp [cytosol] ⇌ akg [extracellular space]
   Evidence: PMID 24816252
   Note: diffusion of acetyl-threonine for secretion into blood

1582. transport of 'adipic acid, diffusion
   adipic acid [cytosol] ⇌ 34hpl [extracellular space]
   Note: no evidence for such reaction,diffusion is assumed.

1583. secretion of 2-Hydroxyadipic acid
   34hpl [cytosol] ⇌ 3hmp [extracellular space]
   Note: no evidence for such reaction,diffusion is assumed.

1584. transport of allantoin
   Allantoin [cytosol] ⇌ 3hmp [extracellular space]
   Note: no evidence for such reaction, diffusion assumed.

1585. transport of S-Adenosyl-L-methionine, paracellular transport
   S-Adenosyl-L-methionine [cytosol] ⇌ 3-(3-hydroxy-phenyl)propionate hydroxy derivative glucuronide [extracellular space]
   Evidence: PMID 15901349
   Note: This low cell accumulation supports the finding of paracellular transport as the only mode of cell membrane transport. Increased hepatocellular protection for SAMe may be accomplished by converting SAMe to a more lipid-soluble prodrug.

1586. secretion of 19-Hydroxyandrost-4-ene-3,17-dione
   3-(3-hydroxy-phenyl)propionate hydroxy derivative glucuronide [cytosol] ⇌ 3-(3-hydroxy-phenyl)propionate [extracellular space]
   Note: no evidence for such reaction,diffusion is assumed.

1587. transport of biliverdin
   Sodium [cytosol] + biliverdin(2-) [cytosol] ⇌ Sodium [extracellular space] + his_L [extracellular space]
   Note: no evidence for such reaction, similar transport as bilirubin is assumed.

1588. (S)-2-Aminobutanoate'
   (S)-2-Aminobutanoate [cytosol] ⇌ amet [extracellular space]
   Note: no evidence for such reaction,diffusion is assumed.

1589. transport of N-Acetylmethionine, extracellular
   Sodium [cytosol] + N-Acetylmethionine [cytosol] ⇌ Sodium [extracellular space] + 3-Methylhistidine [extracellular space]
   Genes: SLC13A3
   Evidence: PMID 15337171, 21554324
   Note: Transport of N-acetylaspartate via murine sodium/dicarboxylate cotransporter NaDC3 and expression of this transporter and aspartoacylase II in ocular tissues in mouse.

1590. transport of deoxycholate
   Water [cytosol] + ATP [cytosol] + deoxycholate [cytosol] → ADP [cytosol] + proton [cytosol] + hydrogenphosphate [cytosol] + deoxycholic acid [extracellular space]
   Genes: (ABCB11) or (ABCC3) or (ABCC11)
   Note: ABC transport for bile acids

1591. transport of 13(S)-HPODE(1-), active
   Water [cytosol] + ATP [cytosol] + 13(S)-HPODE(1-) [cytosol] → ADP [cytosol] + proton [cytosol] + hydrogenphosphate [cytosol] + leu_L [extracellular space]
   Evidence: PMID 9831619, 5555776, 23104810
   Note: Energy required for efflux of long chain fatty acids. We surmised that E. coli already possesses the ability to secrete FFA via native drug efflux pumps or other transport machinery and sought to identify the genes responsible in this study such that they could be overexpressed to allow improved production of FFA.

1592. transport of 13(S)-HPODE(1-), diffusion
   13(S)-HPODE(1-) [cytosol] ⇌ leu_L [extracellular space]
   Note: no evidence for such reaction,diffusion is assumed.

1593. transport of '5(S)-HETE', active transport
   Water [cytosol] + ATP [cytosol] + 5(S)-HETE [cytosol] → ADP [cytosol] + proton [cytosol] + hydrogenphosphate [cytosol] + phe_L [extracellular space]
   Evidence: PMID 9831619, 5555776, 23104810
   Note: Energy required for efflux of long chain fatty acids. We surmised that E. coli already possesses the ability to secrete FFA via native drug efflux pumps or other transport machinery and sought to identify the genes responsible in this study such that they could be overexpressed to allow improved production of FFA.

1594. transport of '5(S)-HETE', diffusion
   5(S)-HETE [cytosol] ⇌ phe_L [extracellular space]
   Note: no evidence for such reaction,diffusion is assumed.

1595. transport of taurodeoxycholate
   Water [cytosol] + ATP [cytosol] + Taurodeoxycholate [cytosol] → ADP [cytosol] + proton [cytosol] + hydrogenphosphate [cytosol] + Taurodeoxycholic acid [extracellular space]
   Genes: (ABCB11) or (ABCC3) or (ABCC11)
   Note: ABC transport for bile acids

1596. transport of 'Lipoxin A4, proton symport
   proton [cytosol] + Lipoxin A4 [cytosol] ⇌ proton [extracellular space] + 4aabutn [extracellular space]
   Evidence: PMID 7810593
   Note: This influx was sensitive to a number of anionic inhibitors, including 3,5-diiodosalicylic acid (K0.5 12 microM), pentachlorophenol (K0.5 25 microM), alpha-cyano-beta-(1-phenylindol-3-yl) acrylic acid, and the organomercurial agents mersalyl (K0.5 110 microM) and p-hydroxy-mercuribenzoate. Influx, which was Na+ and membrane voltage independent, exhibited a striking dependence on pH (negative log of dissociation 5.9), results compatible with an H+ + LXA4 anion cotransport system. The LXA4 carrier did not appear to interact with arachidonic acid, prostaglandin E2, 15(S)-hydroxy-(5Z,8Z,11Z,13E)-e

1597. transport of 'Lipoxin B4', proton symport
   proton [cytosol] + Lipoxin B4 [cytosol] ⇌ proton [extracellular space] + 4aabutn [extracellular space]
   Evidence: PMID 7810593
   Note: This influx was sensitive to a number of anionic inhibitors, including 3,5-diiodosalicylic acid (K0.5 12 microM), pentachlorophenol (K0.5 25 microM), alpha-cyano-beta-(1-phenylindol-3-yl) acrylic acid, and the organomercurial agents mersalyl (K0.5 110 microM) and p-hydroxy-mercuribenzoate. Influx, which was Na+ and membrane voltage independent, exhibited a striking dependence on pH (negative log of dissociation 5.9), results compatible with an H+ + LXA4 anion cotransport system. The LXA4 carrier did not appear to interact with arachidonic acid, prostaglandin E2, 15(S)-hydroxy-(5Z,8Z,11Z,13E)-e

1598. transport of 'Anandamide', diffusion
   Anandamide [cytosol] ⇌ 56dthm [extracellular space]
   Evidence: PMID 15979096, 15930521
   Note: Anandamide (AEA) uptake has been described over the last decade to occur by facilitated diffusion, but a protein has yet to be isolated.

1599. transport of '5,6-EET', active transport
   Water [cytosol] + ATP [cytosol] + 5,6-EET [cytosol] → ADP [cytosol] + proton [cytosol] + hydrogenphosphate [cytosol] + 56dura [extracellular space]
   Evidence: PMID 9831619, 5555776, 23104810
   Note: Energy required for efflux of long chain fatty acids. We surmised that E. coli already possesses the ability to secrete FFA via native drug efflux pumps or other transport machinery and sought to identify the genes responsible in this study such that they could be overexpressed to allow improved production of FFA.

Subsystem: Transport, extracellular